One subsystem of blankName (saracardoso/Metabolic_Models), a genome-scale metabolic model of Homo sapiens: 50 reactions and 9 genes.

- 12,15,18,21-tetracosatetraenoyl-CoA + 11 CoA + 11 H2O + 11 NAD+ + 7 O2 -> 12 acetyl-CoA + 11 H+ + 7 H2O2 + 11 NADH in the peroxisome. MAR03053, no gene assigned.
- (9Z,12Z,15Z,18Z,21Z)-tetracosapentaenoyl-CoA + 11 CoA + 11 H2O + 11 NAD+ + 6 O2 -> 12 acetyl-CoA + 11 H+ + 6 H2O2 + 11 NADH in the peroxisome. MAR03054, no gene assigned.
- (9Z,12Z,15Z,18Z)-tetracosatetraenoyl-CoA + 11 CoA + 11 H2O + 11 NAD+ + 11 O2 -> 12 acetyl-CoA + 3 H+ + 11 H2O2 + 11 NADH in the peroxisome. MAR03055, no gene assigned.
- hexacosanoyl-CoA + O2 -> (2E)-hexacosenoyl-CoA + H2O2 in the peroxisome. MAR03057 (EC 1.3.3.6), encoded by ACOX3 or ACOX1. PMID 7876265, 17458872.
- (2E)-hexacosenoyl-CoA + H2O -> 3-hydroxyhexacosanoyl-CoA in the peroxisome. MAR03058 (EC 4.2.1.17), encoded by HADHA and EHHADH and ECI1 and ECI2. PMID 16385454, 8902629, 9089413.
- 3-hydroxyhexacosanoyl-CoA + NAD+ -> 3-oxohexacosanoyl-CoA + H+ + NADH in the peroxisome. MAR03059 (EC 1.1.1.35, 1.1.1.211), encoded by ACAA1 and EHHADH and HSD17B4. PMID 16385454, 8902629, 9089413.
- 3-oxohexacosanoyl-CoA + CoA -> acetyl-CoA + tetracosanoyl-CoA in the peroxisome. MAR03060 (EC 2.3.1.16), encoded by ACAA1 and MYO5B. PMID 1679347.
- O2 + tetracosanoyl-CoA -> (2E)-tetracosenoyl-CoA + H2O2 in the peroxisome. MAR03062 (EC 1.3.3.6), encoded by ACOX3 or ACOX1.
- (2E)-tetracosenoyl-CoA + H2O -> 3-hydroxytetracosanoyl-CoA in the peroxisome. MAR03063 (EC 4.2.1.17), encoded by HADHA and EHHADH and ECI1 and ECI2.
- 3-hydroxytetracosanoyl-CoA + NAD+ -> 3-oxotetracosanoyl-CoA + H+ + NADH in the peroxisome. MAR03064 (EC 1.1.1.35, 1.1.1.211), encoded by ACAA1 and EHHADH and HSD17B4.
- 3-oxotetracosanoyl-CoA + CoA -> acetyl-CoA + docosanoyl-CoA in the peroxisome. MAR03065 (EC 2.3.1.16), encoded by ACAA1 and MYO5B.
- docosanoyl-CoA + O2 -> (2E)-docosenoyl-CoA + H2O2 in the peroxisome. MAR03066 (EC 1.3.3.6), encoded by ACOX3 or ACOX1.
- (2E)-docosenoyl-CoA + H2O -> 3-hydroxydocosanoyl-CoA in the peroxisome. MAR03067 (EC 4.2.1.17), encoded by HADHA and EHHADH and ECI1 and ECI2.
- 3-hydroxydocosanoyl-CoA + NAD+ -> 3-oxodocosanoyl-CoA + H+ + NADH in the peroxisome. MAR03068 (EC 1.1.1.35, 1.1.1.211), encoded by ACAA1 and EHHADH and HSD17B4.
- 3-oxodocosanoyl-CoA + CoA -> acetyl-CoA + eicosanoyl-CoA in the peroxisome. MAR03069 (EC 2.3.1.16), encoded by ACAA1 and MYO5B.
- eicosanoyl-CoA + O2 -> (2E)-eicosenoyl-CoA + H2O2 in the peroxisome. MAR03070 (EC 1.3.3.6), encoded by ACOX3 or ACOX1.
- (2E)-eicosenoyl-CoA + H2O -> 3-hydroxyeicosanoyl-CoA in the peroxisome. MAR03071 (EC 4.2.1.17), encoded by HADHA and EHHADH and ECI1 and ECI2.
- 3-hydroxyeicosanoyl-CoA + NAD+ -> 3-oxoeicosanoyl-CoA + H+ + NADH in the peroxisome. MAR03072 (EC 1.1.1.35, 1.1.1.211), encoded by ACAA1 and EHHADH and HSD17B4.
- 3-oxoeicosanoyl-CoA + CoA -> acetyl-CoA + stearoyl-CoA in the peroxisome. MAR03073 (EC 2.3.1.16), encoded by ACAA1 and MYO5B.
- O2 + stearoyl-CoA -> (2E)-octadecenoyl-CoA + H2O2 in the peroxisome. MAR03074 (EC 1.3.3.6), encoded by ACOX3 or ACOX1.
- (2E)-octadecenoyl-CoA + H2O -> 3-hydroxyoctadecanoyl-CoA in the peroxisome. MAR03075 (EC 4.2.1.17), encoded by HADHA and EHHADH and ECI1 and ECI2.
- 3-hydroxyoctadecanoyl-CoA + NAD+ -> 3-oxooctadecanoyl-CoA + H+ + NADH in the peroxisome. MAR03076 (EC 1.1.1.35, 1.1.1.211), encoded by ACAA1 and EHHADH and HSD17B4.
- 3-oxooctadecanoyl-CoA + CoA -> acetyl-CoA + palmitoyl-CoA in the peroxisome. MAR03077 (EC 2.3.1.16), encoded by ACAA1 and MYO5B.
- O2 + palmitoyl-CoA -> (2E)-hexadecenoyl-CoA + H2O2 in the peroxisome. MAR03078 (EC 1.3.3.6), encoded by ACOX3 or ACOX1. PMID 17603022, 6240978, 7876265.
- (2E)-hexadecenoyl-CoA + H2O -> (S)-3-hydroxyhexadecanoyl-CoA in the peroxisome. MAR03079 (EC 4.2.1.17), encoded by HADHA and EHHADH and ECI1 and ECI2. PMID 8012501, 8188243.
- (S)-3-hydroxyhexadecanoyl-CoA + NAD+ -> 3-oxopalmitoyl-CoA + H+ + NADH in the peroxisome. MAR03080 (EC 1.1.1.35, 1.1.1.211), encoded by ACAA1 and EHHADH and HSD17B4. PMID 10231530, 10329704, 1550553, 1651711, 7150615, 8188243, 8687463, 9553139.
- 3-oxopalmitoyl-CoA + CoA -> acetyl-CoA + myristoyl-CoA in the peroxisome. MAR03081 (EC 2.3.1.16), encoded by ACAA1 and MYO5B. PMID 10706581, 1121274, 1679347, 3194209, 6378901, 8241273.
- myristoyl-CoA + O2 -> (2E)-tetradecenoyl-CoA + H2O2 in the peroxisome. MAR03082 (EC 1.3.3.6), encoded by ACOX3 or ACOX1. PMID 17603022, 6240978, 7876265.
- (2E)-tetradecenoyl-CoA + H2O -> (S)-3-hydroxytetradecanoyl-CoA in the peroxisome. MAR03083 (EC 4.2.1.17), encoded by HADHA and EHHADH and ECI1 and ECI2. PMID 8012501, 8188243.
- (S)-3-hydroxytetradecanoyl-CoA + NAD+ -> 3-oxotetradecanoyl-CoA + H+ + NADH in the peroxisome. MAR03084 (EC 1.1.1.35, 1.1.1.211), encoded by ACAA1 and EHHADH and HSD17B4. PMID 10231530, 10329704, 1550553, 1651711, 7150615, 8188243, 8687463, 9553139.
- 3-oxotetradecanoyl-CoA + CoA -> acetyl-CoA + lauroyl-CoA in the peroxisome. MAR03085 (EC 2.3.1.16), encoded by ACAA1 and MYO5B. PMID 1121274, 1679347, 3194209, 6378901, 8241273.
- lauroyl-CoA + O2 -> (2E)-dodecenoyl-CoA + H2O2 in the peroxisome. MAR03086 (EC 1.3.3.6), encoded by ACOX3 or ACOX1. PMID 17603022, 6240978, 7876265.
- (2E)-dodecenoyl-CoA + H2O -> (S)-3-hydroxydodecanoyl-CoA in the peroxisome. MAR03087 (EC 4.2.1.17), encoded by HADHA and EHHADH and ECI1 and ECI2. PMID 8012501, 8188243.
- (S)-3-hydroxydodecanoyl-CoA + NAD+ -> 3-oxododecanoyl-CoA + H+ + NADH in the peroxisome. MAR03088 (EC 1.1.1.35, 1.1.1.211), encoded by ACAA1 and EHHADH and HSD17B4. PMID 10231530, 10329704, 1550553, 1651711, 7150615, 8188243, 8687463, 9553139.
- 3-oxododecanoyl-CoA + CoA -> acetyl-CoA + decanoyl-CoA in the peroxisome. MAR03089 (EC 2.3.1.16), encoded by ACAA1 and MYO5B. PMID 1121274, 1679347, 3194209, 6378901, 8241273.
- decanoyl-CoA + O2 -> (2E)-decenoyl-CoA + H2O2 in the peroxisome. MAR03090 (EC 1.3.3.6), encoded by ACOX3 or ACOX1. PMID 17603022, 6240978, 7876265.
- (2E)-decenoyl-CoA + H2O -> (S)-hydroxydecanoyl-CoA in the peroxisome. MAR03091 (EC 4.2.1.17), encoded by HADHA and EHHADH and ECI1 and ECI2. PMID 8012501, 8188243.
- (S)-hydroxydecanoyl-CoA + NAD+ -> 3-oxodecanoyl-CoA + H+ + NADH in the peroxisome. MAR03092 (EC 1.1.1.35, 1.1.1.211), encoded by ACAA1 and EHHADH and HSD17B4. PMID 10231530, 10329704, 1550553, 1651711, 7150615, 8188243, 8687463, 9553139.
- 3-oxodecanoyl-CoA + CoA -> acetyl-CoA + octanoyl-CoA in the peroxisome. MAR03093 (EC 2.3.1.16), encoded by ACAA1 and MYO5B. PMID 1121274, 1679347, 3194209, 6378901, 8241273.
- O2 + octanoyl-CoA -> (2E)-octenoyl-CoA + H2O2 in the peroxisome. MAR03094 (EC 1.3.3.6), encoded by ACOX3 or ACOX1. PMID 13295225, 3597357.
- (2E)-octenoyl-CoA + H2O -> (S)-hydroxyoctanoyl-CoA in the peroxisome. MAR03095 (EC 4.2.1.17), encoded by HADHA and EHHADH and ECI1 and ECI2. PMID 8012501, 8188243, 13295248.
- (S)-hydroxyoctanoyl-CoA + NAD+ -> 3-oxooctanoyl-CoA + H+ + NADH in the peroxisome. MAR03096 (EC 1.1.1.35, 1.1.1.211), encoded by ACAA1 and EHHADH and HSD17B4. PMID 10231530, 10329704, 1550553, 1651711, 7150615, 8188243, 8687463, 9553139, 8687463.
- 3-oxooctanoyl-CoA + CoA -> acetyl-CoA + hexanoyl-CoA in the peroxisome. MAR03097 (EC 2.3.1.16), encoded by ACAA1 and MYO5B. PMID 1121274, 1679347, 3194209, 6378901, 8241273, 1550553.
- hexanoyl-CoA + O2 -> (2E)-hexenoyl-CoA + H2O2 in the peroxisome. MAR03098 (EC 1.3.3.6), encoded by ACOX3 or ACOX1. PMID 13295225, 3597357.
- (2E)-hexenoyl-CoA + H2O -> (S)-hydroxyhexanoyl-CoA in the peroxisome. MAR03099 (EC 4.2.1.17), encoded by HADHA and EHHADH and ECI1 and ECI2. PMID 8012501, 8188243.
- (S)-hydroxyhexanoyl-CoA + NAD+ -> 3-oxohexanoyl-CoA + H+ + NADH in the peroxisome. MAR03100 (EC 1.1.1.35, 1.1.1.211), encoded by ACAA1 and EHHADH and HSD17B4. PMID 10231530, 10329704, 1550553, 1651711, 7150615, 8188243, 8687463, 9553139, 8687463.
- 3-oxohexanoyl-CoA + CoA -> acetyl-CoA + butyryl-CoA in the peroxisome. MAR03101 (EC 2.3.1.16), encoded by ACAA1 and MYO5B. PMID 10806397, 1121274, 1679347, 1735445, 1979337, 2048733, 3194209, 6378901, 8241273, 1550553.
- butyryl-CoA + O2 -> crotonyl-CoA + H2O2 in the peroxisome. MAR03102 (EC 1.3.3.6), encoded by ACOX3 or ACOX1. PMID 13295225, 3597357.
- crotonyl-CoA + H2O -> (S)-3-hydroxybutyryl-CoA in the peroxisome. MAR03103 (EC 4.2.1.17), encoded by HADHA and EHHADH and ECI1 and ECI2. PMID 1735445, 8012501, 8188243, 13295248.
- (S)-3-hydroxybutyryl-CoA + NAD+ -> acetoacetyl-CoA + H+ + NADH in the peroxisome. MAR03104 (EC 1.1.1.35, 1.1.1.211), encoded by ACAA1 and EHHADH and HSD17B4. PMID 10231530, 10329704, 1651711, 1735445, 6773478, 7150615, 8188243, 8687463, 9553139, 8687463, 10231530.

Subsystem: Beta oxidation of even-chain fatty acids (peroxisomal)